D-Alanine metabolism in Escherichia coli O157:H7 str. Sakai
Subsystem of Path2Models BMID000000141309, a genome-scale metabolic model of Escherichia coli O157:H7 str. Sakai. It holds 2 reactions and 8 genes.
The model assigns no subsystems; reactions are grouped by the KEGG pathway of their KEGG reaction, so a group may be only a fragment of its pathway. Arrows are two-way because the pipeline did not curate directions.

reaction | equation | compartment | EC | gene rule | PMID
MNXR614_i: D-alanine:D-alanine ligase (ADP-forming) | H(+) + D-alanyl-D-alanine + ADP + phosphate <=> 2 D-alanine zwitterion + ATP | intracellular | 6.3.2.4 | ECs0096 or ECs0431 or MetaCyc_GJFA_94_MONOMER or MetaCyc_GJFA_425_MONOMER | -
MNXR626_i: alanine racemase | D-alanine zwitterion <=> L-alanine zwitterion | intracellular | 5.1.1.1 | ECs1685 or ECs5035 or MetaCyc_GJFA_1667_MONOMER or MetaCyc_GJFA_5038_MONOMER | -